# Acarbose and validamycin biosynthesis - Bacillus cereus Q1
KEGG pathway bcq00525
Organism: Bacillus cereus Q1 (Prokaryotes > Bacteria > Bacilli > Bacillus)
Derived from the reference map by orthology, which does not show that the pathway is active here.
Class: Metabolism > Biosynthesis of other secondary metabolites

Reactions:
* D-Glucose 1-phosphate => dTDP-glucose. dTTP + D-Glucose 1-phosphate <=> Diphosphate + dTDP-glucose (R02328, EC 2.7.7.24). Catalysed by glucose-1-phosphate thymidylyltransferase: rfbA (BCQ_1280).
* dTDP-glucose => dTDP-4-oxo-6-deoxy-D-glucose. dTDP-glucose <=> dTDP-4-oxo-6-deoxy-D-glucose + H2O (R06513, EC 4.2.1.46). Catalysed by dTDP-glucose 4,6-dehydratase: rfbB (BCQ_1282).

Compounds on the reference map, across all species:
D-Glucose 1-phosphate; dTDP-glucose; dTDP-4-amino-4,6-dideoxy-D-glucose; Acarbose; dTDP-4-oxo-6-deoxy-D-glucose; Validamycin A; 2-epi-5-epi-Valiolone; 2-epi-5-epi-Valiolone 7-phosphate; 5-epi-Valiolone 7-phosphate; 5-epi-Valiolone; 2-Keto-5-epi-valiolone; Valienone; Valienone 7-phosphate; Salbostatin; Cetoniacytone A; Validoxylamine A; alpha-D-Sedoheptulopyranose 7-phosphate; Acarbose 7IV-phosphate; 5-epi-Valiolol 7-phosphate; 1-epi-Valienol 7-phosphate; 1,7-Diphospho-1-epi-valienol; NDP-1-epi-valienol 7-phosphate; dTDP-acarviose-7-phosphate; 1-epi-Valienol 1-phosphate; NDP-1-epi-valienol; Salbostatin 6'-phosphate; Validamine 7-phosphate; Validone 7-phosphate; Validoxylamine A 7'-phosphate; 2-Amino-5-epi-valiolone; 2-Aminovalienone; Cetoniacytone B; Validamycin B; Valienol 1-phosphate; GDP-valienol; Valienol 7-phosphate

Related pathways:
* Pentose phosphate pathway; Amino sugar and nucleotide sugar metabolism
